# Cardiolipin Biosynthesis CL(18:0/18:1(11Z)/18:1(9Z)/20:4(5Z,8Z,11Z,14Z)) (SMP0069575, PW070588)

Organism: Mus musculus
Category: Metabolite Pathway / Metabolic
Propagated by homology from SMP0028126

## Description
Cardiolipin (CL) is an important component of the inner mitochondrial membrane where it constitutes about 20% of the total lipid composition. It is essential for the optimal function of numerous enzymes that are involved in mitochondrial energy metabolism (Wikipedia). Cardiolipin biosynthesis occurs mainly in the mitochondria, but there also exists an alternative synthesis route for CDP-diacylglycerol that takes place in the endoplasmic reticulum. This second route may supplement this pathway. All membrane-localized enzymes are coloured dark green in the image. First, dihydroxyacetone phosphate (or glycerone phosphate) from glycolysis is used by the cytosolic enzyme glycerol-3-phosphate dehydrogenase [NAD(+)] to synthesize sn-glycerol 3-phosphate. Second, the mitochondrial outer membrane enzyme glycerol-3-phosphate acyltransferase esterifies an acyl-group to the sn-1 position of sn-glycerol 3-phosphate to form 1-acyl-sn-glycerol 3-phosphate (lysophosphatidic acid or LPA). Third, the enzyme 1-acyl-sn-glycerol-3-phosphate acyltransferase converts LPA into phosphatidic acid (PA or 1,2-diacyl-sn-glycerol 3-phosphate) by esterifying an acyl-group to the sn-2 position of the glycerol backbone. PA is then transferred to the inner mitochondrial membrane to continue cardiolipin synthesis. Fourth, magnesium-dependent phosphatidate cytidylyltransferase catalyzes the conversion of PA into CDP-diacylglycerol. Fifth, CDP-diacylglycerol--glycerol-3-phosphate 3-phosphatidyltransferase synthesizes phosphatidylglycerophosphate (PGP). Sixth, phosphatidylglycerophosphatase and protein-tyrosine phosphatase dephosphorylates PGP to form phosphatidylglycerol (PG). Last, cardiolipin synthase catalyzes the synthesis of cardiolipin by transferring a phosphatidyl group from a second CDP-diacylglycerol to PG. It requires a divalent metal cation cofactor.

## Reactions
1. NADH + Dihydroxyacetone phosphate + Hydrogen Ion => NAD + Glycerol 3-phosphate; enzyme: Glycerol-3-phosphate dehydrogenase [NAD(+)], cytoplasmic (Gpd1)
2. Stearoyl-CoA + Glycerol 3-phosphate => Coenzyme A + LPA(18:0/0:0); enzyme: Glycerol-3-phosphate acyltransferase 1, mitochondrial (Gpam)
3. LPA(18:0/0:0) + cis-Vaccenoyl-CoA => Coenzyme A + PA(18:0/18:1(11Z)); enzyme: 1-acyl-sn-glycerol-3-phosphate acyltransferase epsilon (Agpat5)
4. Transport: PA(18:0/18:1(11Z)) [Mitochondrial Outer Membrane] => PA(18:0/18:1(11Z)) [Mitochondrial Inner Membrane]
5. Cytidine triphosphate + PA(18:0/18:1(11Z)) => CDP-DG(18:0/18:1(11Z)) + Pyrophosphate; enzyme: Phosphatidate cytidylyltransferase 2 (Cds2); EC 2.7.7.41
6. CDP-DG(18:0/18:1(11Z)) + Glycerol 3-phosphate => Cytidine monophosphate + PGP(18:0/18:1(11Z)); enzyme: CDP-diacylglycerol--glycerol-3-phosphate 3-phosphatidyltransferase, mitochondrial (Pgs1); EC 2.7.8.5
7. Water + PGP(18:0/18:1(11Z)) => PG(18:0/18:1(11Z)) + Phosphate; enzyme: Phosphatidylglycerophosphatase and protein-tyrosine phosphatase 1 (Ptpmt1)
8. PG(18:0/18:1(11Z)) + CDP-DG(18:1(9Z)/20:4(5Z,8Z,11Z,14Z)) => Cytidine monophosphate + CL(18:0/18:1(11Z)/18:1(9Z)/20:4(5Z,8Z,11Z,14Z)); enzyme: Cardiolipin synthase (CMP-forming) (Crls1)

## Linked pathways
Glycolysis via Dihydroxyacetone phosphate

## Proteins
Glycerol-3-phosphate acyltransferase 1, mitochondrial (Gpam, Q61586); Phosphatidylglycerophosphatase and protein-tyrosine phosphatase 1 (Ptpmt1, Q66GT5); CDP-diacylglycerol--glycerol-3-phosphate 3-phosphatidyltransferase, mitochondrial (Pgs1, Q8BHF7); Phosphatidate cytidylyltransferase 2 (Cds2, Q99L43); 1-acyl-sn-glycerol-3-phosphate acyltransferase epsilon (Agpat5, Q9D1E8); Cardiolipin synthase (CMP-forming) (Crls1, Q80ZM8); Glycerol-3-phosphate dehydrogenase [NAD(+)], cytoplasmic (Gpd1, P13707)

## Metabolites
CDP-DG(18:0/18:1(11Z)); CDP-DG(18:1(9Z)/20:4(5Z,8Z,11Z,14Z)); CL(18:0/18:1(11Z)/18:1(9Z)/20:4(5Z,8Z,11Z,14Z)); Coenzyme A; Cytidine monophosphate; Cytidine triphosphate; Dihydroxyacetone phosphate; Glycerol 3-phosphate; Hydrogen Ion; LPA(18:0/0:0); NAD; NADH; PA(18:0/18:1(11Z)); PG(18:0/18:1(11Z)); PGP(18:0/18:1(11Z)); Phosphate; Pyrophosphate; Stearoyl-CoA; Water; cis-Vaccenoyl-CoA

## References
PMID 22409430